Biosynthesis of secondary metabolites - Georhizobium profundi (part 1 of 3)
KEGG pathway abaw01110
Organism: Georhizobium profundi (Prokaryotes > Bacteria > Alphaproteobacteria > Georhizobium)
Genes are placed on KEGG's reference pathway by orthology. The organism may not use every step.
Class: Pathway map

[Valine/isoleucine biosynthesis, pyruvate => valine / 2-oxobutanoate => isoleucine (module M00019, complete in this genome)]
1. Pyruvate <=> (S)-2-Acetolactate. (S)-2-Acetolactate + CO2 <=> 2 Pyruvate (R00226, EC 2.2.1.6). Catalysed by acetolactate synthase I/II/III large subunit: D5400_08195, D5400_08625; acetolactate synthase I/III small subunit: ilvN (D5400_08630).
2. (S)-2-Acetolactate <=> 3-Hydroxy-3-methyl-2-oxobutanoic acid (R05071, EC 1.1.1.86). Catalysed by ketol-acid reductoisomerase: ilvC (D5400_08685).
3. 3-Hydroxy-3-methyl-2-oxobutanoic acid <=> (R)-2,3-Dihydroxy-3-methylbutanoate. (R)-2,3-Dihydroxy-3-methylbutanoate + NADP+ <=> 3-Hydroxy-3-methyl-2-oxobutanoic acid + NADPH + H+ (R04440, EC 1.1.1.86). Catalysed by ketol-acid reductoisomerase: ilvC.
- Alternative to steps 2-3: (S)-2-Acetolactate => (R)-2,3-Dihydroxy-3-methylbutanoate. (R)-2,3-Dihydroxy-3-methylbutanoate + NADP+ <=> (S)-2-Acetolactate + NADPH + H+ (R04439, EC 1.1.1.86). Catalysed by ketol-acid reductoisomerase: ilvC.
4. (R)-2,3-Dihydroxy-3-methylbutanoate <=> 3-Methyl-2-oxobutanoic acid. (R)-2,3-Dihydroxy-3-methylbutanoate <=> 3-Methyl-2-oxobutanoic acid + H2O (R04441, EC 4.2.1.9). Catalysed by dihydroxy-acid dehydratase: D5400_07685, ilvD (D5400_13800).
5. 3-Methyl-2-oxobutanoic acid <=> L-Valine. L-Valine + 2-Oxoglutarate <=> 3-Methyl-2-oxobutanoic acid + L-Glutamate (R01214, EC 2.6.1.42). Catalysed by branched-chain amino acid aminotransferase: D5400_07760, D5400_16740.
6. New starting compound: 2-Oxobutanoate <=> (S)-2-Aceto-2-hydroxybutanoate. Pyruvate + 2-Oxobutanoate <=> (S)-2-Aceto-2-hydroxybutanoate + CO2 (R08648, EC 2.2.1.6). Catalysed by acetolactate synthase I/II/III large subunit: D5400_08195, D5400_08625; acetolactate synthase I/III small subunit: ilvN.
7. (S)-2-Aceto-2-hydroxybutanoate <=> (R)-3-Hydroxy-3-methyl-2-oxopentanoate (R05069, EC 1.1.1.86). Catalysed by ketol-acid reductoisomerase: ilvC.
8. (R)-3-Hydroxy-3-methyl-2-oxopentanoate <=> (R)-2,3-Dihydroxy-3-methylpentanoate. (R)-2,3-Dihydroxy-3-methylpentanoate + NADP+ <=> (R)-3-Hydroxy-3-methyl-2-oxopentanoate + NADPH + H+ (R05068, EC 1.1.1.86). Catalysed by ketol-acid reductoisomerase: ilvC.
9. (R)-2,3-Dihydroxy-3-methylpentanoate <=> (S)-3-Methyl-2-oxopentanoic acid. (R)-2,3-Dihydroxy-3-methylpentanoate <=> (S)-3-Methyl-2-oxopentanoic acid + H2O (R05070, EC 4.2.1.9). Catalysed by dihydroxy-acid dehydratase: D5400_07685, ilvD.
10. (S)-3-Methyl-2-oxopentanoic acid <=> L-Isoleucine. L-Isoleucine + 2-Oxoglutarate <=> (S)-3-Methyl-2-oxopentanoic acid + L-Glutamate (R02199, EC 2.6.1.42). Catalysed by branched-chain amino acid aminotransferase: D5400_07760, D5400_16740.

[Histidine biosynthesis, PRPP => histidine (module M00026, complete in this genome)]
1. 5-Phospho-alpha-D-ribose 1-diphosphate <=> 1-(5-Phospho-D-ribosyl)-ATP. 1-(5-Phospho-D-ribosyl)-ATP + Diphosphate <=> ATP + 5-Phospho-alpha-D-ribose 1-diphosphate (R01071, EC 2.4.2.17). Catalysed by ATP phosphoribosyltransferase: D5400_19015.
2. 1-(5-Phospho-D-ribosyl)-ATP <=> Phosphoribosyl-AMP. 1-(5-Phospho-D-ribosyl)-ATP + H2O <=> Phosphoribosyl-AMP + Diphosphate (R04035, EC 3.6.1.31). Catalysed by phosphoribosyl-ATP pyrophosphohydrolase: D5400_02515.
3. Phosphoribosyl-AMP <=> 5-(5-Phospho-D-ribosylaminoformimino)-1-(5-phosphoribosyl)-imidazole-4-carboxamide. Phosphoribosyl-AMP + H2O <=> 5-(5-Phospho-D-ribosylaminoformimino)-1-(5-phosphoribosyl)-imidazole-4-carboxamide (R04037, EC 3.5.4.19). Catalysed by phosphoribosyl-AMP cyclohydrolase: hisI (D5400_11510).
4. 5-(5-Phospho-D-ribosylaminoformimino)-1-(5-phosphoribosyl)-imidazole-4-carboxamide <=> N-(5'-Phospho-D-1'-ribulosylformimino)-5-amino-1-(5''-phospho-D-ribosyl)-4-imidazolecarboxamide (R04640, EC 5.3.1.16). Catalysed by phosphoribosylformimino-5-aminoimidazole carboxamide ribotide isomerase: hisA (D5400_02525).
5. N-(5'-Phospho-D-1'-ribulosylformimino)-5-amino-1-(5''-phospho-D-ribosyl)-4-imidazolecarboxamide <=> D-erythro-1-(Imidazol-4-yl)glycerol 3-phosphate. N-(5'-Phospho-D-1'-ribulosylformimino)-5-amino-1-(5''-phospho-D-ribosyl)-4-imidazolecarboxamide + L-Glutamine <=> D-erythro-1-(Imidazol-4-yl)glycerol 3-phosphate + 1-(5'-Phosphoribosyl)-5-amino-4-imidazolecarboxamide + L-Glutamate (R04558, EC 4.3.2.10). Catalysed by imidazole glycerol-phosphate synthase subunit HisF: hisF (D5400_02520); imidazole glycerol-phosphate synthase subunit HisH: hisH (D5400_02530).
6. D-erythro-1-(Imidazol-4-yl)glycerol 3-phosphate <=> 3-(Imidazol-4-yl)-2-oxopropyl phosphate. D-erythro-1-(Imidazol-4-yl)glycerol 3-phosphate <=> 3-(Imidazol-4-yl)-2-oxopropyl phosphate + H2O (R03457, EC 4.2.1.19). Catalysed by imidazoleglycerol-phosphate dehydratase: hisB (D5400_02540).
7. 3-(Imidazol-4-yl)-2-oxopropyl phosphate <=> L-Histidinol phosphate. L-Histidinol phosphate + 2-Oxoglutarate <=> 3-(Imidazol-4-yl)-2-oxopropyl phosphate + L-Glutamate (R03243, EC 2.6.1.9). Catalysed by histidinol-phosphate aminotransferase: D5400_16415, D5400_20990.
8. L-Histidinol phosphate <=> L-Histidinol. L-Histidinol phosphate + H2O <=> L-Histidinol + Orthophosphate (R03013, EC 3.1.3.15). Catalysed by histidinol-phosphatase: hisN (D5400_19645).
9. L-Histidinol <=> L-Histidinal. L-Histidinol + NAD+ <=> L-Histidinal + NADH + H+ (R03012, EC 1.1.1.23). Catalysed by histidinol dehydrogenase: hisD (D5400_05630).
10. L-Histidinal <=> L-Histidine. L-Histidinal + H2O + NAD+ <=> L-Histidine + NADH + H+ (R01163, EC 1.1.1.23). Catalysed by histidinol dehydrogenase: hisD.

[C5 isoprenoid biosynthesis, non-mevalonate pathway (module M00096, complete in this genome)]
1. D-Glyceraldehyde 3-phosphate + Pyruvate <=> 1-Deoxy-D-xylulose 5-phosphate. Pyruvate + D-Glyceraldehyde 3-phosphate <=> 1-Deoxy-D-xylulose 5-phosphate + CO2 (R05636, EC 2.2.1.7). Catalysed by 1-deoxy-D-xylulose-5-phosphate synthase: D5400_04890, D5400_17405.
2. 1-Deoxy-D-xylulose 5-phosphate <=> 2-C-Methyl-D-erythritol 4-phosphate. 2-C-Methyl-D-erythritol 4-phosphate + NADP+ <=> 1-Deoxy-D-xylulose 5-phosphate + NADPH + H+ (R05688, EC 1.1.1.267). Catalysed by 1-deoxy-D-xylulose-5-phosphate reductoisomerase: D5400_04935.
3. 2-C-Methyl-D-erythritol 4-phosphate <=> 4-(Cytidine 5'-diphospho)-2-C-methyl-D-erythritol. 2-C-Methyl-D-erythritol 4-phosphate + CTP <=> 4-(Cytidine 5'-diphospho)-2-C-methyl-D-erythritol + Diphosphate (R05633, EC 2.7.7.60). Catalysed by 2-C-methyl-D-erythritol 4-phosphate cytidylyltransferase / 2-C-methyl-D-erythritol 2,4-cyclodiphosphate synthase: D5400_12810.
4. 4-(Cytidine 5'-diphospho)-2-C-methyl-D-erythritol <=> 2-Phospho-4-(cytidine 5'-diphospho)-2-C-methyl-D-erythritol. 4-(Cytidine 5'-diphospho)-2-C-methyl-D-erythritol + ATP <=> 2-Phospho-4-(cytidine 5'-diphospho)-2-C-methyl-D-erythritol + ADP (R05634, EC 2.7.1.148). Catalysed by 4-diphosphocytidyl-2-C-methyl-D-erythritol kinase: D5400_17515.
5. 2-Phospho-4-(cytidine 5'-diphospho)-2-C-methyl-D-erythritol <=> 2-C-Methyl-D-erythritol 2,4-cyclodiphosphate. 2-Phospho-4-(cytidine 5'-diphospho)-2-C-methyl-D-erythritol <=> 2-C-Methyl-D-erythritol 2,4-cyclodiphosphate + CMP (R05637, EC 4.6.1.12). Catalysed by 2-C-methyl-D-erythritol 4-phosphate cytidylyltransferase / 2-C-methyl-D-erythritol 2,4-cyclodiphosphate synthase: D5400_12810.
6. 2-C-Methyl-D-erythritol 2,4-cyclodiphosphate <=> 1-Hydroxy-2-methyl-2-butenyl 4-diphosphate. 2-C-Methyl-D-erythritol 2,4-cyclodiphosphate + 2 Reduced ferredoxin <=> 1-Hydroxy-2-methyl-2-butenyl 4-diphosphate + H2O + 2 Oxidized ferredoxin (R08689, EC 1.17.7.1). Catalysed by (E)-4-hydroxy-3-methylbut-2-enyl-diphosphate synthase: D5400_04630. Alternatively: 1-Hydroxy-2-methyl-2-butenyl 4-diphosphate + H2O + Oxidized flavodoxin <=> 2-C-Methyl-D-erythritol 2,4-cyclodiphosphate + Reduced flavodoxin (R10859, EC 1.17.7.3). Catalysed by (E)-4-hydroxy-3-methylbut-2-enyl-diphosphate synthase: D5400_04630.
7. 1-Hydroxy-2-methyl-2-butenyl 4-diphosphate <=> Isopentenyl diphosphate. 1-Hydroxy-2-methyl-2-butenyl 4-diphosphate + 2 Reduced ferredoxin + 2 H+ <=> Isopentenyl diphosphate + 2 Oxidized ferredoxin + H2O (R05884, EC 1.17.7.4). Catalysed by 4-hydroxy-3-methylbut-2-en-1-yl diphosphate reductase: ispH (D5400_17295).
8. Isopentenyl diphosphate <=> Dimethylallyl diphosphate (R01123, EC 5.3.3.2). Catalysed by isopentenyl-diphosphate Delta-isomerase: D5400_04980.

[Shikimate pathway, phosphoenolpyruvate + erythrose-4P => chorismate (module M00022, complete in this genome)]
1. Phosphoenolpyruvate + D-Erythrose 4-phosphate <=> 2-Dehydro-3-deoxy-D-arabino-heptonate 7-phosphate. Phosphoenolpyruvate + D-Erythrose 4-phosphate + H2O <=> 2-Dehydro-3-deoxy-D-arabino-heptonate 7-phosphate + Orthophosphate (R01826, EC 2.5.1.54). Catalysed by 3-deoxy-7-phosphoheptulonate synthase: D5400_11415.
2. 2-Dehydro-3-deoxy-D-arabino-heptonate 7-phosphate <=> 3-Dehydroquinate. 2-Dehydro-3-deoxy-D-arabino-heptonate 7-phosphate <=> 3-Dehydroquinate + Orthophosphate (R03083, EC 4.2.3.4). Catalysed by 3-dehydroquinate synthase: D5400_21085.
3. 3-Dehydroquinate <=> 3-Dehydroshikimate. 3-Dehydroquinate <=> 3-Dehydroshikimate + H2O (R03084, EC 4.2.1.10). Catalysed by 3-dehydroquinate dehydratase II: D5400_07030, aroQ (D5400_13575).
4. 3-Dehydroshikimate <=> Shikimate. Shikimate + NADP+ <=> 3-Dehydroshikimate + NADPH + H+ (R02413, EC 1.1.1.25). Catalysed by shikimate dehydrogenase: D5400_02600.
5. Shikimate <=> Shikimate 3-phosphate. ATP + Shikimate <=> ADP + Shikimate 3-phosphate (R02412, EC 2.7.1.71). Catalysed by shikimate kinase: D5400_21090.
6. Shikimate 3-phosphate <=> 5-O-(1-Carboxyvinyl)-3-phosphoshikimate. Phosphoenolpyruvate + Shikimate 3-phosphate <=> Orthophosphate + 5-O-(1-Carboxyvinyl)-3-phosphoshikimate (R03460, EC 2.5.1.19). Catalysed by 3-phosphoshikimate 1-carboxyvinyltransferase: aroA (D5400_02150).
7. 5-O-(1-Carboxyvinyl)-3-phosphoshikimate <=> Chorismate. 5-O-(1-Carboxyvinyl)-3-phosphoshikimate <=> Chorismate + Orthophosphate (R01714, EC 4.2.3.5). Catalysed by chorismate synthase: D5400_17380.

[Tryptophan biosynthesis, chorismate => tryptophan (module M00023, complete in this genome)]
1. Chorismate <=> Anthranilate. Chorismate + Ammonia <=> Anthranilate + Pyruvate + H2O (R00985, EC 4.1.3.27). Catalysed by anthranilate synthase: D5400_07465. Alternatively: Chorismate + L-Glutamine <=> Anthranilate + Pyruvate + L-Glutamate (R00986, EC 4.1.3.27). Catalysed by anthranilate synthase: D5400_07465.
2. Anthranilate <=> N-(5-Phospho-D-ribosyl)anthranilate. N-(5-Phospho-D-ribosyl)anthranilate + Diphosphate <=> Anthranilate + 5-Phospho-alpha-D-ribose 1-diphosphate (R01073, EC 2.4.2.18). Catalysed by anthranilate phosphoribosyltransferase: trpD (D5400_13485).
3. N-(5-Phospho-D-ribosyl)anthranilate <=> 1-(2-Carboxyphenylamino)-1-deoxy-D-ribulose 5-phosphate (R03509, EC 5.3.1.24). Catalysed by phosphoribosylanthranilate isomerase: D5400_02405.
4. 1-(2-Carboxyphenylamino)-1-deoxy-D-ribulose 5-phosphate <=> Indoleglycerol phosphate. 1-(2-Carboxyphenylamino)-1-deoxy-D-ribulose 5-phosphate <=> Indoleglycerol phosphate + CO2 + H2O (R03508, EC 4.1.1.48). Catalysed by indole-3-glycerol phosphate synthase: trpC (D5400_13490).
5. Indoleglycerol phosphate <=> L-Tryptophan. L-Serine + Indoleglycerol phosphate <=> L-Tryptophan + D-Glyceraldehyde 3-phosphate + H2O (R02722, EC 4.2.1.20). Catalysed by tryptophan synthase alpha chain: D5400_02415; tryptophan synthase beta chain: trpB (D5400_02410).

[Glyoxylate cycle (module M00012, complete in this genome)]
1. Acetyl-CoA + Oxaloacetate <=> Citrate. Citrate + CoA <=> Acetyl-CoA + H2O + Oxaloacetate (R00351, EC 2.3.3.1). Catalysed by citrate synthase: gltA (D5400_13520), D5400_20300.
2. Citrate <=> cis-Aconitate. Citrate <=> cis-Aconitate + H2O (R01325, EC 4.2.1.3). Catalysed by aconitate hydratase: acnA (D5400_03095).
3. cis-Aconitate <=> Isocitrate. Isocitrate <=> cis-Aconitate + H2O (R01900, EC 4.2.1.3). Catalysed by aconitate hydratase: acnA.
4. Isocitrate <=> Glyoxylate. Isocitrate <=> Succinate + Glyoxylate (R00479, EC 4.1.3.1). Catalysed by isocitrate/methylisocitrate lyase: aceA (D5400_06095).
5. Acetyl-CoA + Glyoxylate <=> (S)-Malate. (S)-Malate + CoA <=> Acetyl-CoA + H2O + Glyoxylate (R00472, EC 2.3.3.9). Catalysed by malate synthase: D5400_00595.
6. (S)-Malate <=> Oxaloacetate. (S)-Malate + NAD+ <=> Oxaloacetate + NADH + H+ (R00342, EC 1.1.1.37). Catalysed by malate dehydrogenase: mdh (D5400_03275).

[Threonine biosynthesis, aspartate => homoserine => threonine (module M00018, complete in this genome)]
1. L-Aspartate <=> 4-Phospho-L-aspartate. ATP + L-Aspartate <=> ADP + 4-Phospho-L-aspartate (R00480, EC 2.7.2.4). Catalysed by aspartate kinase: D5400_05115, D5400_20740.
2. 4-Phospho-L-aspartate <=> L-Aspartate 4-semialdehyde. L-Aspartate 4-semialdehyde + Orthophosphate + NADP+ <=> 4-Phospho-L-aspartate + NADPH + H+ (R02291, EC 1.2.1.11). Catalysed by aspartate-semialdehyde dehydrogenase: D5400_02765.
3. L-Aspartate 4-semialdehyde <=> L-Homoserine. L-Homoserine + NAD+ <=> L-Aspartate 4-semialdehyde + NADH + H+ (R01773, EC 1.1.1.3). Catalysed by homoserine dehydrogenase: D5400_14335. Alternatively: L-Homoserine + NADP+ <=> L-Aspartate 4-semialdehyde + NADPH + H+ (R01775, EC 1.1.1.3). Catalysed by homoserine dehydrogenase: D5400_14335.
4. L-Homoserine <=> O-Phospho-L-homoserine. ATP + L-Homoserine <=> ADP + O-Phospho-L-homoserine (R01771, EC 2.7.1.39). Catalysed by homoserine kinase type II: D5400_17290.
5. O-Phospho-L-homoserine <=> L-Threonine. O-Phospho-L-homoserine + H2O <=> L-Threonine + Orthophosphate (R01466, EC 4.2.3.1). Catalysed by threonine synthase: D5400_09950, D5400_17250.

[Lycopene biosynthesis, geranylgeranyl-PP => lycopene (module M00097, complete in this genome)]
1. Geranylgeranyl diphosphate <=> Prephytoene diphosphate. 2 Geranylgeranyl diphosphate <=> Diphosphate + Prephytoene diphosphate (R02065, EC 2.5.1.32). Catalysed by 15-cis-phytoene synthase: D5400_04865, D5400_13685.
2. Prephytoene diphosphate <=> 15-cis-Phytoene. Prephytoene diphosphate <=> Diphosphate + 15-cis-Phytoene (R04218, EC 2.5.1.32). Catalysed by 15-cis-phytoene synthase: D5400_04865, D5400_13685.
3. 15-cis-Phytoene <=> 15,9'-dicis-Phytofluene. Reaction R09653. No gene is listed for this step.
4. 15,9'-dicis-Phytofluene <=> 9,15,9'-tricis-zeta-Carotene. Reaction R09654. No gene is listed for this step.
5. 9,15,9'-tricis-zeta-Carotene <=> 9,9'-dicis-zeta-Carotene. Reaction R09655. No gene is listed for this step.
6. 9,9'-dicis-zeta-Carotene <=> 7,9,9'-tricis-Neurosporene. Reaction R09656. No gene is listed for this step.
7. 7,9,9'-tricis-Neurosporene <=> 7,9,7',9'-tetracis-Lycopene. Reaction R09658. No gene is listed for this step.
8. 7,9,7',9'-tetracis-Lycopene <=> Lycopene. Reaction R07512. No gene is listed for this step.
9. From the product of step 2: 15-cis-Phytoene <=> all-trans-Phytofluene. 15-cis-Phytoene + Acceptor <=> all-trans-Phytofluene + Reduced acceptor (R09692, EC 1.3.99.28, 1.3.99.29, 1.3.99.31). Catalysed by phytoene desaturase: crtI (D5400_04870).
10. all-trans-Phytofluene <=> all-trans-zeta-Carotene. all-trans-Phytofluene + Acceptor <=> all-trans-zeta-Carotene + Reduced acceptor (R04787, EC 1.3.99.28, 1.3.99.29, 1.3.99.31). Catalysed by phytoene desaturase: crtI.
11. all-trans-zeta-Carotene <=> all-trans-Neurosporene. all-trans-zeta-Carotene + Reduced acceptor + Oxygen <=> all-trans-Neurosporene + 2 H2O + Acceptor (R04798, EC 1.3.99.26, 1.3.99.28, 1.3.99.31). Catalysed by phytoene desaturase: crtI.
12. all-trans-Neurosporene <=> Lycopene. all-trans-Neurosporene + Reduced acceptor + Oxygen <=> Lycopene + Acceptor + 2 H2O (R04800, EC 1.3.99.26, 1.3.99.31). Catalysed by phytoene desaturase: crtI.

[Spirilloxanthin biosynthesis, bacteria, lycopene => spirilloxanthin (module M01039, complete in this genome)]
1. Lycopene <=> 1-Hydroxy-1,2-dihydrolycopene. Lycopene + H2O <=> 1-Hydroxy-1,2-dihydrolycopene (R07519, EC 4.2.1.131). Catalysed by carotenoid 1,2-hydratase: D5400_04855.
2. 1-Hydroxy-1,2-dihydrolycopene <=> 3,4-Dehydrorhodopin. 1-Hydroxy-1,2-dihydrolycopene + Acceptor <=> 3,4-Dehydrorhodopin + Reduced acceptor (R07520, EC 1.3.99.27). Catalysed by 1-hydroxycarotenoid 3,4-desaturase: crtI (D5400_04850).
3. 3,4-Dehydrorhodopin <=> Anhydrorhodovibrin. 3,4-Dehydrorhodopin + S-Adenosyl-L-methionine <=> Anhydrorhodovibrin + S-Adenosyl-L-homocysteine (R07521, EC 2.1.1.210). Catalysed by demethylspheroidene O-methyltransferase: D5400_04840.
4. Anhydrorhodovibrin <=> Rhodovibrin. Anhydrorhodovibrin + H2O <=> Rhodovibrin (R07522, EC 4.2.1.131). Catalysed by carotenoid 1,2-hydratase: D5400_04855.
5. Rhodovibrin <=> Hydroxyspirilloxanthin (R07523, EC 1.3.99.27). Catalysed by 1-hydroxycarotenoid 3,4-desaturase: crtI.
6. Hydroxyspirilloxanthin <=> Spirilloxanthin. Hydroxyspirilloxanthin + S-Adenosyl-L-methionine <=> Spirilloxanthin + S-Adenosyl-L-homocysteine (R07524, EC 2.1.1.210). Catalysed by demethylspheroidene O-methyltransferase: D5400_04840.

[Leucine biosynthesis, 2-oxoisovalerate => 2-oxoisocaproate (module M00432, complete in this genome)]
1. 3-Methyl-2-oxobutanoic acid + Acetyl-CoA <=> alpha-Isopropylmalate. alpha-Isopropylmalate + CoA <=> Acetyl-CoA + 3-Methyl-2-oxobutanoic acid + H2O (R01213, EC 2.3.3.13). Catalysed by 2-isopropylmalate synthase: leuA (D5400_07535), D5400_15425, D5400_15430.
2. alpha-Isopropylmalate <=> (2R,3S)-3-Isopropylmalate. alpha-Isopropylmalate <=> 2-Isopropylmaleate + H2O (R03968, EC 4.2.1.33). Catalysed by 3-isopropylmalate/(R)-2-methylmalate dehydratase large subunit: leuC (D5400_03205), D5400_12060; 3-isopropylmalate/(R)-2-methylmalate dehydratase small subunit: leuD (D5400_02875), D5400_12065. Then: (2R,3S)-3-Isopropylmalate <=> 2-Isopropylmaleate + H2O (R04001, EC 4.2.1.33). Catalysed by 3-isopropylmalate/(R)-2-methylmalate dehydratase large subunit: leuC, D5400_12060; 3-isopropylmalate/(R)-2-methylmalate dehydratase small subunit: leuD, D5400_12065.
3. (2R,3S)-3-Isopropylmalate => 4-Methyl-2-oxopentanoate. (2R,3S)-3-Isopropylmalate + NAD+ <=> (2S)-2-Isopropyl-3-oxosuccinate + NADH + H+ (R04426, EC 1.1.1.85). Catalysed by 3-isopropylmalate dehydrogenase: D5400_01995, leuB (D5400_02775). Then: 4-Methyl-2-oxopentanoate + CO2 <=> (2S)-2-Isopropyl-3-oxosuccinate (R01652). Non-enzymatic.

[dTDP-L-Rha biosynthesis, Glc-1P => dTDP-L-Rha (module M00793, complete in this genome)]
1. D-Glucose 1-phosphate <=> dTDP-glucose. dTTP + D-Glucose 1-phosphate <=> Diphosphate + dTDP-glucose (R02328, EC 2.7.7.24). Catalysed by glucose-1-phosphate thymidylyltransferase: rfbA (D5400_06220), rfbA (D5400_15735).
2. dTDP-glucose <=> dTDP-4-oxo-6-deoxy-D-glucose. dTDP-glucose <=> dTDP-4-oxo-6-deoxy-D-glucose + H2O (R06513, EC 4.2.1.46). Catalysed by dTDP-glucose 4,6-dehydratase: rfbB (D5400_06210), rfbB (D5400_15745).
3. dTDP-4-oxo-6-deoxy-D-glucose <=> dTDP-4-dehydro-beta-L-rhamnose (R06514, EC 5.1.3.13). Catalysed by dTDP-4-dehydrorhamnose 3,5-epimerase: rfbC (D5400_06215), rfbC (D5400_15740).
4. dTDP-4-dehydro-beta-L-rhamnose <=> dTDP-L-rhamnose. dTDP-L-rhamnose + NADP+ <=> dTDP-4-dehydro-beta-L-rhamnose + NADPH + H+ (R02777, EC 1.1.1.133). Catalysed by dTDP-4-dehydrorhamnose reductase: rfbD (D5400_15750).

[C10-C20 isoprenoid biosynthesis, bacteria (module M00364, complete in this genome)]
1. Dimethylallyl diphosphate + Isopentenyl diphosphate <=> Geranyl diphosphate. Dimethylallyl diphosphate + Isopentenyl diphosphate <=> Diphosphate + Geranyl diphosphate (R01658, EC 2.5.1.1). Catalysed by farnesyl diphosphate synthase: D5400_04640; geranylgeranyl diphosphate synthase, type II: D5400_04845.
2. Geranyl diphosphate + Isopentenyl diphosphate <=> trans,trans-Farnesyl diphosphate. Geranyl diphosphate + Isopentenyl diphosphate <=> Diphosphate + trans,trans-Farnesyl diphosphate (R02003, EC 2.5.1.10). Catalysed by farnesyl diphosphate synthase: D5400_04640; geranylgeranyl diphosphate synthase, type II: D5400_04845.
3. trans,trans-Farnesyl diphosphate + Isopentenyl diphosphate <=> Geranylgeranyl diphosphate. trans,trans-Farnesyl diphosphate + Isopentenyl diphosphate <=> Diphosphate + Geranylgeranyl diphosphate (R02061, EC 2.5.1.29). Catalysed by geranylgeranyl diphosphate synthase, type II: D5400_04845.

[Cysteine biosynthesis, serine => cysteine (module M00021, complete in this genome)]
1. L-Serine <=> O-Acetyl-L-serine. L-Serine + Acetyl-CoA <=> O-Acetyl-L-serine + CoA (R00586, EC 2.3.1.30). Catalysed by serine O-acetyltransferase: cysE (D5400_13385).
2. O-Acetyl-L-serine + Hydrogen sulfide <=> L-Cysteine. O-Acetyl-L-serine + Hydrogen sulfide <=> L-Cysteine + Acetate (R00897, EC 2.5.1.47). Catalysed by cysteine synthase: D5400_13900.

[Riboflavin biosynthesis, plants and bacteria, GTP => riboflavin/FMN/FAD (module M00125, partly present)]
1. GTP <=> 2,5-Diamino-6-(5-phospho-D-ribosylamino)pyrimidin-4(3H)-one. GTP + 4 H2O <=> Formate + 2,5-Diamino-6-(5-phospho-D-ribosylamino)pyrimidin-4(3H)-one + 2 Orthophosphate (R00425, EC 3.5.4.25). Catalysed by 3,4-dihydroxy 2-butanone 4-phosphate synthase / GTP cyclohydrolase II: ribB (D5400_17385).
2. 2,5-Diamino-6-(5-phospho-D-ribosylamino)pyrimidin-4(3H)-one <=> 5-Amino-6-(5'-phosphoribosylamino)uracil. 2,5-Diamino-6-(5-phospho-D-ribosylamino)pyrimidin-4(3H)-one + H2O <=> 5-Amino-6-(5'-phosphoribosylamino)uracil + Ammonia (R03459, EC 3.5.4.26). Catalysed by diaminohydroxyphosphoribosylaminopyrimidine deaminase / 5-amino-6-(5-phosphoribosylamino)uracil reductase: ribD (D5400_15000).
3. 5-Amino-6-(5'-phosphoribosylamino)uracil <=> 5-Amino-6-(5'-phospho-D-ribitylamino)uracil. 5-Amino-6-(5'-phospho-D-ribitylamino)uracil + NADP+ <=> 5-Amino-6-(5'-phosphoribosylamino)uracil + NADPH + H+ (R03458, EC 1.1.1.193). Catalysed by diaminohydroxyphosphoribosylaminopyrimidine deaminase / 5-amino-6-(5-phosphoribosylamino)uracil reductase: ribD.
4. 5-Amino-6-(5'-phospho-D-ribitylamino)uracil <=> 5-Amino-6-(1-D-ribitylamino)uracil. Reaction R07280. No gene is listed for this step.
5. New starting compound: D-Ribulose 5-phosphate <=> L-3,4-Dihydroxybutan-2-one 4-phosphate. D-Ribulose 5-phosphate <=> L-3,4-Dihydroxybutan-2-one 4-phosphate + Formate (R07281, EC 4.1.99.12). Catalysed by 3,4-dihydroxy 2-butanone 4-phosphate synthase / GTP cyclohydrolase II: ribB.
6. 5-Amino-6-(1-D-ribitylamino)uracil + L-3,4-Dihydroxybutan-2-one 4-phosphate <=> 6,7-Dimethyl-8-(D-ribityl)lumazine. 5-Amino-6-(1-D-ribitylamino)uracil + L-3,4-Dihydroxybutan-2-one 4-phosphate <=> 6,7-Dimethyl-8-(D-ribityl)lumazine + 2 H2O + Orthophosphate (R04457, EC 2.5.1.78). Catalysed by 6,7-dimethyl-8-ribityllumazine synthase: D5400_14990.
7. 6,7-Dimethyl-8-(D-ribityl)lumazine <=> Riboflavin. 2 6,7-Dimethyl-8-(D-ribityl)lumazine <=> Riboflavin + 5-Amino-6-(1-D-ribitylamino)uracil (R00066, EC 2.5.1.9). Catalysed by riboflavin synthase: D5400_14995.
8. Riboflavin <=> FMN. ATP + Riboflavin <=> ADP + FMN (R00549, EC 2.7.1.26). Catalysed by riboflavin kinase / FMN adenylyltransferase: D5400_18955.
9. FMN <=> FAD. ATP + FMN <=> Diphosphate + FAD (R00161, EC 2.7.7.2). Catalysed by riboflavin kinase / FMN adenylyltransferase: D5400_18955.

[Lysine biosynthesis, DAP aminotransferase pathway, aspartate => lysine (module M00527, partly present)]
1. L-Aspartate <=> 4-Phospho-L-aspartate. Reaction R00480 (D5400_05115, D5400_20740), as in step 1 of module M00018.
2. 4-Phospho-L-aspartate <=> L-Aspartate 4-semialdehyde. Reaction R02291 (D5400_02765), as in step 2 of module M00018.
3. L-Aspartate 4-semialdehyde <=> (2S,4S)-4-Hydroxy-2,3,4,5-tetrahydrodipicolinate. L-Aspartate 4-semialdehyde + Pyruvate <=> (2S,4S)-4-Hydroxy-2,3,4,5-tetrahydrodipicolinate + H2O (R10147, EC 4.3.3.7). Catalysed by 4-hydroxy-tetrahydrodipicolinate synthase: D5400_15620.
4. (2S,4S)-4-Hydroxy-2,3,4,5-tetrahydrodipicolinate <=> 2,3,4,5-Tetrahydrodipicolinate. 2,3,4,5-Tetrahydrodipicolinate + NAD+ + H2O <=> (2S,4S)-4-Hydroxy-2,3,4,5-tetrahydrodipicolinate + NADH + H+ (R04198, EC 1.17.1.8). Catalysed by 4-hydroxy-tetrahydrodipicolinate reductase: D5400_01650. Alternatively: 2,3,4,5-Tetrahydrodipicolinate + NADP+ + H2O <=> (2S,4S)-4-Hydroxy-2,3,4,5-tetrahydrodipicolinate + NADPH + H+ (R04199, EC 1.17.1.8). Catalysed by 4-hydroxy-tetrahydrodipicolinate reductase: D5400_01650.
5. 2,3,4,5-Tetrahydrodipicolinate <=> LL-2,6-Diaminoheptanedioate. Reaction R07613. No gene is listed for this step.
6. LL-2,6-Diaminoheptanedioate <=> meso-2,6-Diaminoheptanedioate (R02735, EC 5.1.1.7). Catalysed by diaminopimelate epimerase: D5400_03150.
7. meso-2,6-Diaminoheptanedioate <=> L-Lysine. meso-2,6-Diaminoheptanedioate <=> L-Lysine + CO2 (R00451, EC 4.1.1.20). Catalysed by diaminopimelate decarboxylase: lysA (D5400_20920).

[Heme biosynthesis, plants and bacteria, glutamate => heme (module M00121, partly present)]
1. L-Glutamate <=> L-Glutamyl-tRNA(Glu). tRNA(Glu) + L-Glutamate + ATP <=> L-Glutamyl-tRNA(Glu) + Diphosphate + AMP (R05578, EC 6.1.1.17). Catalysed by glutamyl-tRNA synthetase: D5400_10935, D5400_13515.
2. L-Glutamyl-tRNA(Glu) <=> (S)-4-Amino-5-oxopentanoate. Reaction R04109. No gene is listed for this step.
3. (S)-4-Amino-5-oxopentanoate <=> 5-Aminolevulinate. Reaction R02272. No gene is listed for this step.
4. 5-Aminolevulinate <=> Porphobilinogen. 2 5-Aminolevulinate <=> Porphobilinogen + 2 H2O (R00036, EC 4.2.1.24). Catalysed by porphobilinogen synthase: hemB (D5400_15045).
5. Porphobilinogen <=> Hydroxymethylbilane. 4 Porphobilinogen + H2O <=> Hydroxymethylbilane + 4 Ammonia (R00084, EC 2.5.1.61). Catalysed by hydroxymethylbilane synthase: D5400_02950.
6. Hydroxymethylbilane <=> Uroporphyrinogen III. Hydroxymethylbilane <=> Uroporphyrinogen III + H2O (R03165, EC 4.2.1.75). Catalysed by uroporphyrinogen-III synthase: D5400_02955.
7. Uroporphyrinogen III <=> Coproporphyrinogen III. Uroporphyrinogen III <=> Coproporphyrinogen III + 4 CO2 (R03197, EC 4.1.1.37). Catalysed by uroporphyrinogen decarboxylase: D5400_02615.
8. Coproporphyrinogen III <=> Protoporphyrinogen IX. Coproporphyrinogen III + Oxygen <=> Protoporphyrinogen IX + 2 CO2 + 2 H2O (R03220, EC 1.3.3.3). Catalysed by coproporphyrinogen III oxidase: D5400_07610.
9. Protoporphyrinogen IX => Protoporphyrin. Reaction R03222 or R09489 or R12605. No gene is listed for this step.
10. Protoporphyrin <=> Heme. Protoporphyrin + Fe2+ <=> Heme + 2 H+ (R00310, EC 4.98.1.1). Catalysed by protoporphyrin/coproporphyrin ferrochelatase: D5400_19585.

[Siroheme biosynthesis, glutamyl-tRNA => siroheme (module M00846, partly present)]
1. L-Glutamyl-tRNA(Glu) <=> (S)-4-Amino-5-oxopentanoate. Reaction R04109. No gene is listed for this step.
2. (S)-4-Amino-5-oxopentanoate <=> 5-Aminolevulinate. Reaction R02272. No gene is listed for this step.
3. 5-Aminolevulinate <=> Porphobilinogen. Reaction R00036 (hemB), as in step 4 of module M00121.
4. Porphobilinogen <=> Hydroxymethylbilane. Reaction R00084 (D5400_02950), as in step 5 of module M00121.
5. Hydroxymethylbilane <=> Uroporphyrinogen III. Reaction R03165 (D5400_02955), as in step 6 of module M00121.
6. Uroporphyrinogen III <=> Precorrin 2. 2 S-Adenosyl-L-methionine + Uroporphyrinogen III <=> 2 S-Adenosyl-L-homocysteine + Precorrin 2 (R03194, EC 2.1.1.107). Catalysed by uroporphyrin-III C-methyltransferase / precorrin-2 dehydrogenase / sirohydrochlorin ferrochelatase: cobA (D5400_13100); uroporphyrin-III C-methyltransferase: cobA (D5400_09195), D5400_17985.
7. Precorrin 2 <=> Sirohydrochlorin. Precorrin 2 + NAD+ <=> Sirohydrochlorin + NADH + H+ (R03947, EC 1.3.1.76). Catalysed by uroporphyrin-III C-methyltransferase / precorrin-2 dehydrogenase / sirohydrochlorin ferrochelatase: cobA.
8. Sirohydrochlorin <=> Siroheme. Siroheme + 2 H+ <=> Fe2+ + Sirohydrochlorin (R02864, EC 4.99.1.4). Catalysed by uroporphyrin-III C-methyltransferase / precorrin-2 dehydrogenase / sirohydrochlorin ferrochelatase: cobA.

[Ubiquinone biosynthesis, prokaryotes, chorismate (+ polyprenyl-PP) => ubiquinol (module M00117, partly present)]
1. Chorismate <=> 4-Hydroxybenzoate. Reaction R01302. No gene is listed for this step.
2. 4-Hydroxybenzoate + all-trans-Polyprenyl diphosphate <=> 4-Hydroxy-3-polyprenylbenzoate. all-trans-Polyprenyl diphosphate + 4-Hydroxybenzoate <=> 4-Hydroxy-3-polyprenylbenzoate + Diphosphate (R05000, EC 2.5.1.39). Catalysed by 4-hydroxybenzoate polyprenyltransferase: D5400_17455.
3. 4-Hydroxy-3-polyprenylbenzoate <=> 2-Polyprenylphenol. Reaction R04985. No gene is listed for this step.
